pentose phosphate pathway (non-oxidative branch) II in an organism or community that the file does not name
Subsystem of Caccovivens_sp944383685_corn_gapFilled_adapted (ParkinsonLab/Chicken_microbiome), a genome-scale metabolic model of an organism or community that the file does not name. It holds 13 reactions and 2 genes.

1. D-fructose-1,6-bisphosphate D-glyceraldehyde-3-phosphate-lyase (glycerone-phosphate-forming) (rxn00786_c0), EC 4.1.2.13, 4.1.2.7
   D-fructose-1,6-bisphosphate <-> Glyceraldehyde3-phosphate + Glycerone-phosphate  (cytosol)
   Genes: k141_134_1520_633
   KEGG R01068; MetaNetX MNXR99459

2. Sedoheptulose 1,7-bisphosphate D-glyceraldehyde-3-phosphate-lyase (rxn01334_c0), EC 4.1.2.13, 4.1.2.7
   Sedoheptulose 1,7-bisphosphate <-> Glycerone-phosphate + D-Erythrose4-phosphate  (cytosol)
   Genes: k141_134_1520_633
   KEGG R01829; MetaNetX MNXR99461

3. D-Fructose 1-phosphate D-glyceraldehyde-3-phosphate-lyase (rxn01870_c0), EC 4.1.2.13, 4.1.2.7
   D-fructose-1-phosphate <-> Glycerone-phosphate + D-Glyceraldehyde  (cytosol)
   Genes: k141_134_1520_633
   KEGG R02568; MetaNetX MNXR99460

4. beta-D-fructose-1,6-bisphosphate D-glyceraldehyde-3-phosphate-lyase (glycerone-phosphate-forming) (rxn15116_c0), EC 4.1.2.13, 4.1.2.7
   1,6-di-O-phosphonato-beta-D-fructofuranose <-> Glyceraldehyde3-phosphate + Glycerone-phosphate  (cytosol)
   Genes: k141_134_1520_633

5. D-Fructose 6-phosphate:D-glyceraldehyde-3-phosphate glycolaldehyde transferase (rxn00785_c0), EC 2.2.1.1
   D-fructose-6-phosphate + Glyceraldehyde3-phosphate <-> D-Xylulose5-phosphate + D-Erythrose4-phosphate  (cytosol)
   Genes: k141_127_10674_8755
   KEGG R01067; MetaNetX MNXR106812

6. Sedoheptulose-7-phosphate:D-glyceraldehyde-3-phosphate glycolaldehyde transferase (rxn01200_c0), EC 2.2.1.1
   Glyceraldehyde3-phosphate + Sedoheptulose7-phosphate <-> D-Xylulose5-phosphate + ribose-5-phosphate  (cytosol)
   Genes: k141_127_10674_8755
   MetaNetX MNXR107105

7. sedoheptulose-7-phosphate:D-glyceraldehyde-3-phosphate glycolaldehydetransferase (rxn04443_c0), EC 2.2.1.1
   ribose-5-phosphate + Aminofructose 6-phosphate <-> Sedoheptulose7-phosphate + Iminoerythrose 4-phosphate  (cytosol)
   Genes: k141_127_10674_8755
   MetaNetX MNXR110376

8. D-Sedoheptulose-7-phosphate:thiamin diphosphate glycolaldehydetransferase (rxn04678_c0), EC 2.2.1.1
   Sedoheptulose7-phosphate + TPP <-> ribose-5-phosphate + 2-(1,2-Dihydroxyethyl)-TPP  (cytosol)
   Genes: k141_127_10674_8755
   MetaNetX MNXR110600

9. D-xylulose-5-phosphate:thiamin diphosphate glycolaldehydetransferase (rxn04676_c0), EC 2.2.1.1
   D-Xylulose5-phosphate + TPP <-> Glyceraldehyde3-phosphate + 2-(1,2-Dihydroxyethyl)-TPP  (cytosol)
   Genes: k141_127_10674_8755
   KEGG R06861; MetaNetX MNXR110598

10. Sedoheptulose-7-phosphate:D-glyceraldehyde-3-phosphate glycolaldehyde transferase (rxn15228_c0), EC 2.2.1.1
   Glyceraldehyde3-phosphate + Sedoheptulose7-phosphate <-> D-Xylulose5-phosphate + alpha-D-Ribose 5-phosphate  (cytosol)
   Genes: k141_127_10674_8755

11. beta-D-Fructose 6-phosphate:D-glyceraldehyde-3-phosphate glycolaldehyde transferase (rxn15271_c0), EC 2.2.1.1
   Glyceraldehyde3-phosphate + 6-O-phosphonato-beta-D-fructofuranose <-> D-Xylulose5-phosphate + D-Erythrose4-phosphate  (cytosol)
   Genes: k141_127_10674_8755

12. sedoheptulose-7-phosphate:D-glyceraldehyde-3-phosphate glycolaldehydetransferase (rxn15630_c0), EC 2.2.1.1
   Aminofructose 6-phosphate + alpha-D-Ribose 5-phosphate <-> Sedoheptulose7-phosphate + Iminoerythrose 4-phosphate  (cytosol)
   Genes: k141_127_10674_8755

13. D-Sedoheptulose-7-phosphate:thiamin diphosphate glycolaldehydetransferase (rxn15640_c0), EC 2.2.1.1
   Sedoheptulose7-phosphate + TPP <-> 2-(1,2-Dihydroxyethyl)-TPP + alpha-D-Ribose 5-phosphate  (cytosol)
   Genes: k141_127_10674_8755

Genes: k141_127_10674_8755, k141_134_1520_633